Lactobacillus taiwanensis strain 103a (Tjmoutinho/Lactobacillus): Tryptophan metabolism
Organism: Lactobacillus taiwanensis
5 reactions and 2 genes.
The model file names no subsystems; reactions are grouped by the subsystem or pathway that their identifiers have in BiGG, VMH, KEGG or MetaCyc, so a group may be only a fragment of its pathway.

- CO2 + 5-Hydroxykynurenamine <-> H+ + 5-Hydroxykynurenine in the cytosol. 5-Hydroxykynurenamine decarboxy-lyase (EC 4.1.1.28), encoded by 508451_._26_._peg_._911.
- L-Tryptophan + H+ -> CO2 + Tryptamine in the cytosol. L-Tryptophan decarboxy-lyase (EC 4.1.1.105, 4.1.1.28), encoded by 508451_._26_._peg_._911.
- H2O + NADP + 5-(2'-Formylethyl)-4,6-dihydroxypicolinate <-> NADPH + 2 H+ + 5-(2'-Carboxyethyl)-4,6-dihydroxypicolinate in the cytosol. rxn03366 (EC 1.2.1.-), encoded by 508451_._26_._peg_._724.
- H2O + NAD + 5-(2'-Formylethyl)-4,6-dihydroxypicolinate <-> NADH + 2 H+ + 5-(2'-Carboxyethyl)-4,6-dihydroxypicolinate in the cytosol. rxn03365 (EC 1.2.1.-), encoded by 508451_._26_._peg_._724.
- H+ + 5-Hydroxy-L-tryptophan <-> CO2 + Serotonin in the cytosol. 5-Hydroxy-L-tryptophan decarboxy-lyase (EC 4.1.1.28), encoded by 508451_._26_._peg_._911.

Genes: 508451_._26_._peg_._911, 508451_._26_._peg_._724